iFX1172 (FengxuSysbio/eciFX1172): tRNA charging
Organism: an organism or community that the file does not name
16 reactions and 16 genes.
The model file names no subsystems; reactions are grouped by the subsystem or pathway that their identifiers have in BiGG, VMH, KEGG or MetaCyc, so a group may be only a fragment of its pathway.

- L-Alanine + ATP + tRNA(Ala) -> L-Alanyl-tRNA(Ala) + AMP + Diphosphate in the cytoplasm. Alanyl-tRNA synthetase (EC 6.1.1.7), encoded by GA0070618_6437. Included by getModelFromHomology
- L-Arginine + ATP + tRNA(Arg) -> AMP + L-Arginyl-tRNA(Arg) + Diphosphate in the cytoplasm. Arginyl-tRNA synthetase (EC 6.1.1.19), encoded by GA0070618_1482. Included by getModelFromHomology
- L-Asparagine + ATP + tRNA(Asn) -> AMP + L-Asparaginyl-tRNA(Asn) + Diphosphate in the cytoplasm. Asparaginyl-tRNA synthetase (EC 6.1.1.22), no gene assigned. Added via addRxnsGenesMets()
- L-Aspartate + ATP + tRNA(Asp) -> AMP + L-Aspartyl-tRNA(Asp) + Diphosphate in the cytoplasm. Aspartyl-tRNA synthetase (EC 6.1.1.12), encoded by GA0070618_6461. Included by getModelFromHomology
- ATP + L-Cysteine + tRNA(Cys) -> AMP + L-Cysteinyl-tRNA(Cys) + Diphosphate in the cytoplasm. Cysteinyl-tRNA synthetase (EC 6.1.1.16), encoded by GA0070618_2550. Included by getModelFromHomology
- ATP + L-Glutamine + tRNA(Gln) -> AMP + L-Glutaminyl-tRNA(Gln) + Diphosphate in the cytoplasm. Glutaminyl-tRNA synthetase (EC 6.1.1.18), encoded by GA0070618_3672. Included by getModelFromHomology
- ATP + Glycine + tRNA(Gly) -> AMP + Glycyl-tRNA(Gly) + Diphosphate in the cytoplasm. Glycyl-tRNA synthetase (EC 6.1.1.14), encoded by GA0070618_3512. Included by getModelFromHomology
- ATP + L-Histidine + tRNA(His) -> AMP + L-Histidyl-tRNA(His) + Diphosphate in the cytoplasm. Histidyl-tRNA synthetase (EC 6.1.1.21), encoded by GA0070618_6470. Added via addRxnsGenesMets()
- ATP + L-Isoleucine + tRNA(Ile) -> AMP + L-Isoleucyl-tRNA(Ile) + Diphosphate in the cytoplasm. Isoleucyl-tRNA synthetase (EC 6.1.1.5), encoded by ileS. Added via addRxnsGenesMets()
- ATP + L-Leucine + tRNA(Leu) -> AMP + L-Leucyl-tRNA(Leu) + Diphosphate in the cytoplasm. Leucyl-tRNA synthetase (EC 6.1.1.4), encoded by GA0070618_3880. Included by getModelFromHomology
- ATP + L-Phenylalanine + tRNA(Phe) -> AMP + L-Phenylalanyl-tRNA(Phe) + Diphosphate in the cytoplasm. Phenylalanyl-tRNA synthetase (EC 6.1.1.20), encoded by GA0070618_6386 and GA0070618_6387. Included by getModelFromHomology
- ATP + L-Proline + tRNA(Pro) -> AMP + Diphosphate + L-Prolyl-tRNA(Pro) in the cytoplasm. Prolyl-tRNA synthetase (EC 6.1.1.15), encoded by GA0070618_1944. Included by getModelFromHomology
- ATP + L-Serine + tRNA(Ser) -> AMP + Diphosphate + L-Seryl-tRNA(Ser) in the cytoplasm. Seryl-tRNA synthetase (EC 6.1.1.11), encoded by GA0070618_3627. Added via addRxnsGenesMets()
- ATP + tRNA(Trp) + L-Tryptophan -> AMP + Diphosphate + L-Tryptophanyl-tRNA(Trp) in the cytoplasm. Tryptophanyl-tRNA synthetase (EC 6.1.1.2), encoded by GA0070618_1222. Included by getModelFromHomology
- ATP + tRNA(Tyr) + L-Tyrosine -> AMP + Diphosphate + L-Tyrosyl-tRNA(Tyr) in the cytoplasm. tyrosyl-tRNA synthetase (EC 6.1.1.1), encoded by GA0070618_6367. Included by getModelFromHomology
- ATP + tRNA(Val) + L-Valine -> AMP + Diphosphate + L-Valyl-tRNA(Val) in the cytoplasm. Valyl-tRNA synthetase (EC 6.1.1.9), encoded by GA0070618_3419. Included by getModelFromHomology

Genes: GA0070618_6437, GA0070618_1482, GA0070618_6461, GA0070618_2550, GA0070618_3672, GA0070618_3512, GA0070618_6470, ileS, GA0070618_3880, GA0070618_6386, GA0070618_6387, GA0070618_1944, GA0070618_3627, GA0070618_1222, GA0070618_6367, GA0070618_3419